Nucleotide metabolism in Homo sapiens
Subsystem of genericHuman (SysBioChalmers/LiverCellMetabolismSimulation), a genome-scale metabolic model of Homo sapiens. It holds 124 reactions and 156 genes.

reaction | equation | compartment | EC | gene rule | PMID
HMR_3965 | dUDP + H2O → dUMP + Pi | cytosol | 3.6.1.23 | DUT | -
HMR_3968 | ADP + dUDP ⇌ ATP + dUMP | cytosol | 2.7.4.9 | DTYMK | -
HMR_3966: Nucleoside-Triphosphate Diphosphatase | ATP + H2O → AMP + PPi | mitochondrion | 3.6.1.19 | ITPA | -
HMR_3967 | CDP + GDP ⇌ CMP + GTP | cytosol | 2.7.4.14 | CMPK1 | -
HMR_3999 | ADP + H2O → AMP + Pi | compartment s | 3.6.1.5 | ENTPD1 or ENTPD3 or ENTPD8 | -
HMR_4024 | ADP + CDP ⇌ ATP + CMP | cytosol | 2.7.4.14, 2.7.4.25 | CMPK1 | -
HMR_4026 | ADP + CDP ⇌ ATP + CMP | mitochondrion | 2.7.4.14 | CMPK2 | -
HMR_4054 | ATP + thymidine → ADP + dTMP | cytosol | 2.7.1.21 | TK1 | -
HMR_4061 | H2O + UTP → Pi + UDP | compartment s | 3.6.1.39, 3.6.1.5 | ENTPD1 or ENTPD3 or ENTPD8 | -
HMR_4083 | adenosine + ATP → ADP + AMP | mitochondrion | - | - | -
HMR_4136 | GTP + H2O → GDP + Pi | compartment s | 3.6.5.1, 3.6.5.2, 3.6.5.3, 3.6.5.4, 3.6.5.5, 3.6.5.6 | ENTPD2 or DNM2 or DNM1L or DNM1 or ENTPD1 or ENTPD3 or CANT1 or ENTPD5 or ENTPD8 or ENTPD4 or ENTPD6 or DNM3 or EEF1A2 or EFL1 or EEF1A1 or GFM2 or EEF2 or GFM1 or TUFM | -
HMR_4180 | ATP + cytidine → ADP + CMP | cytosol | 2.7.1.48 | UCK1 or UCK2 or UCKL1 | -
HMR_4185 | ATP + sulfate → adenylyl sulfate + PPi | cytosol | 2.7.7.4 | PAPSS1 or PAPSS2 | -
HMR_4186 | adenylyl sulfate + ATP → ADP + PAPS | cytosol | 2.7.1.25 | PAPSS1 or PAPSS2 | -
HMR_4342 | H2O + IDP → IMP + Pi | compartment s | 3.6.1.5, 3.6.1.6 | ENTPD2 or ENTPD1 or ENTPD3 or CANT1 or ENTPD5 or ENTPD8 or ENTPD4 or ENTPD6 | -
HMR_4344 | 5,6-Dihydrouracil + NAD+ → H+ + NADH + uracil | cytosol | 1.3.1.1 | - | -
HMR_4680 | 2-deoxy-D-ribose-1-phosphate + uracil ⇌ deoxyuridine + Pi | cytosol | 2.4.2.3 | UPP2 or UPP1 | -
HMR_4641 | ATP + deoxyuridine → ADP + dUMP | cytosol | 2.7.1.21 | TK1 | -
HMR_4483 | ATP + thymidine → ADP + dTMP | mitochondrion | 2.7.1.21 | TK2 | -
HMR_4516 | dCDP + H2O → dCMP + Pi | cytosol | 3.6.1.12 | DCTPP1 | -
HMR_4507 | dCMP + H2O → dUMP + NH3 | cytosol | 3.5.4.12 | DCTD | -
HMR_8450 | dCDP + dGDP ⇌ dCMP + dGTP | cytosol | 2.7.4.14 | CMPK1 | -
HMR_8452 | 2 dCDP ⇌ dCMP + dCTP | cytosol | 2.7.4.14 | CMPK1 | -
HMR_8454 | dADP + dCDP ⇌ dATP + dCMP | cytosol | 2.7.4.14 | CMPK1 | -
HMR_7160 | 0.3 dATP + 0.2 dCTP + 0.2 dGTP + 0.3 dTTP → DNA + PPi | cytosol | 2.7.7.7 | REV3L or POLA2 or POLQ or POLD1 or POLB or POLD3 or POLE2 or POLI or POLA1 or POLD2 or RFC5 or TENT4A or POLE4 or POLK or POLM or POLN or MYBBP1A or POLG or POLE3 or POLL or POLH or POLD4 or POLE or POLG2 | -
HMR_7163 | DNA + H2O → 0.3 dAMP + 0.2 dCMP + 0.2 dGMP + 0.3 dTMP | cytosol | 3.1.11.2 | RAD1 or RAD9A or TREX2 or TREX1 | -
HMR_7802 | 2 dADP ⇌ dAMP + dATP | cytosol | 2.7.4.3 | AK5 | -
HMR_7869 | dADP + UDP ⇌ dATP + UMP | cytosol | 2.7.4.14 | CMPK1 | -
HMR_8469 | CDP + dADP ⇌ CMP + dATP | cytosol | 2.7.4.14 | CMPK1 | -
HMR_7863 | CDP + UDP ⇌ CTP + UMP | cytosol | 2.7.4.14 | CMPK1 | -
HMR_7161 | 0.18 ATP + 0.3 CTP + 0.34 GTP + 0.18 UTP → PPi + RNA | cytosol | 2.7.7.6, 2.7.7.19, 2.7.7.52 | POLR2J or POLR3B or RIPOR1 or POLR2B or POLR3E or POLR1H or POLR1A or TUT7 or PAPOLA or POLR2E or POLRMT or POLR2F or POLR2C or POLR2I or MTPAP or POLR3G or PAPOLG or POLR3GL or POLR1B or POLR3F or TUT4 or POLR1E or POLR2D or POLR2K or POLR3A or TUT1 or POLR3K or POLR2H or TENT2 or POLR2G or POLR3D or POLR1C or REG3A or POLR2L or NQO1 or ENSG00000181222 or POLR3C or ENSG00000186184 or PAPOLB | -
HMR_7164 | H2O + RNA → 0.18 AMP + 0.3 CMP + 0.34 GMP + 0.18 UMP | cytosol | 3.1.11.2 | RAD1 or RAD9A or TREX2 or TREX1 | -
HMR_7865 | 2 UDP ⇌ UMP + UTP | cytosol | 2.7.4.14 | CMPK1 | -
HMR_7867 | GDP + UDP ⇌ GTP + UMP | cytosol | 2.7.4.14 | CMPK1 | -
HMR_7871 | dCDP + UDP ⇌ dCTP + UMP | cytosol | 2.7.4.14 | CMPK1 | -
HMR_8471 | CDP + dCDP ⇌ CMP + dCTP | cytosol | 2.7.4.14 | CMPK1 | -
HMR_7873 | dGDP + UDP ⇌ dGTP + UMP | cytosol | 2.7.4.14 | CMPK1 | -
HMR_8448 | CDP + dGDP ⇌ CMP + dGTP | cytosol | 2.7.4.14 | CMPK1 | -
HMR_8456 | dCDP + UDP ⇌ dCMP + UTP | cytosol | 2.7.4.14 | CMPK1 | -
HMR_8461 | dCDP + GDP ⇌ dCMP + GTP | cytosol | 2.7.4.3 | AK5 | -
HMR_8463 | CDP + dCDP ⇌ CTP + dCMP | cytosol | 2.7.4.14 | CMPK1 | -
HMR_8465 | 2 CDP ⇌ CMP + CTP | cytosol | 2.7.4.14 | CMPK1 | -
HMR_8467 | CDP + UDP ⇌ CMP + UTP | cytosol | 2.7.4.14 | CMPK1 | -
HMR_4601 | ATP + deoxyguanosine → ADP + dGMP | mitochondrion | 2.7.1.113 | DGUOK | -
HMR_8481 | dADP + dGDP ⇌ dATP + dGMP | mitochondrion | - | - | -
HMR_4633 | ATP + deoxyadenosine → ADP + dAMP | cytosol | 2.7.1.76 | ADA | -
HMR_4806 | 10-formyl-THF + GAR → N-formyl-GAR + THF | cytosol | 2.1.2.2 | GART | -
HMR_5394 | guanosine + H2O → NH3 + xanthosine | cytosol | 3.5.4.15 | - | -
HMR_7162 | 0.18 ADP + 0.3 CDP + 0.34 GDP + 0.18 UDP → Pi + RNA | cytosol | 2.7.7.8 | PNPT1 | -
HMR_7713 | AMP + H2O → adenosine + Pi | compartment l | 3.1.3.5 | NT5E | -
HMR_7716 | H2O + UMP → Pi + uridine | compartment l | 3.1.3.5 | NT5E | -
HMR_7721 | CMP + H2O → cytidine + Pi | compartment l | 3.1.3.5 | NT5E | -
HMR_7725 | dTMP + H2O → Pi + thymidine | compartment l | 3.1.3.- | NT5C | -
HMR_7728 | GMP + H2O → guanosine + Pi | compartment l | 3.1.3.5 | NT5E | -
HMR_7800 | ADP + GDP ⇌ AMP + GTP | cytosol | 2.7.4.3 | AK5 | -
HMR_7801 | ADP + GDP ⇌ AMP + GTP | mitochondrion | 2.7.4.10 | AK3 | -
HMR_7866 | 2 UDP ⇌ UMP + UTP | nucleus | 2.7.4.14 | CMPK1 | -
HMR_7864 | CDP + UDP ⇌ CTP + UMP | nucleus | 2.7.4.14 | CMPK1 | -
HMR_7885 | ADP + CTP ⇌ ATP + CDP | nucleus | 2.7.4.6 | NME1-NME2 or NME1 | -
HMR_8449 | CDP + dGDP ⇌ CMP + dGTP | nucleus | 2.7.4.14 | CMPK1 | -
HMR_7874 | dGDP + UDP ⇌ dGTP + UMP | nucleus | 2.7.4.14 | CMPK1 | -
HMR_7888 | ADP + dGTP ⇌ ATP + dGDP | nucleus | 2.7.4.6 | NME1-NME2 or NME1 | -
HMR_8451 | dCDP + dGDP ⇌ dCMP + dGTP | nucleus | 2.7.4.14 | CMPK1 | -
HMR_8453 | 2 dCDP ⇌ dCMP + dCTP | nucleus | 2.7.4.14 | CMPK1 | -
HMR_8455 | dADP + dCDP ⇌ dATP + dCMP | nucleus | 2.7.4.14 | CMPK1 | -
HMR_7870 | dADP + UDP ⇌ dATP + UMP | nucleus | 2.7.4.14 | CMPK1 | -
HMR_7892 | ADP + dATP ⇌ ATP + dADP | nucleus | 2.7.4.6 | NME1-NME2 or NME1 | -
HMR_8470 | CDP + dADP ⇌ CMP + dATP | nucleus | 2.7.4.14 | CMPK1 | -
HMR_7868 | GDP + UDP ⇌ GTP + UMP | nucleus | 2.7.4.14 | CMPK1 | -
HMR_7872 | dCDP + UDP ⇌ dCTP + UMP | nucleus | 2.7.4.14 | CMPK1 | -
HMR_7891 | ADP + dCTP ⇌ ATP + dCDP | nucleus | 2.7.4.6 | NME1-NME2 or NME1 | -
HMR_8457 | dCDP + UDP ⇌ dCMP + UTP | nucleus | 2.7.4.14 | CMPK1 | -
HMR_8459 | ADP + dCDP ⇌ ATP + dCMP | nucleus | 2.7.4.14 | CMPK1 | -
HMR_8460 | CDP + dCDP ⇌ CTP + dCMP | nucleus | 2.7.4.14 | CMPK1 | -
HMR_8466 | 2 CDP ⇌ CMP + CTP | nucleus | 2.7.4.14 | CMPK1 | -
HMR_8462 | dCDP + GDP ⇌ dCMP + GTP | nucleus | 2.7.4.14 | CMPK1 | -
HMR_8478 | ADP + dCMP ⇌ ATP + deoxycytidine | nucleus | 2.7.1.74 | DCK | -
HMR_8479 | dCMP + UDP ⇌ deoxycytidine + UTP | nucleus | 2.7.1.74 | DCK | -
HMR_8480 | deoxycytidine + H2O → deoxyuridine + NH3 | nucleus | 3.5.4.5 | AICDA | -
HMR_7884 | ADP + UTP ⇌ ATP + UDP | nucleus | 2.7.4.6 | NME1-NME2 or NME1 | -
HMR_8468 | CDP + UDP ⇌ CMP + UTP | nucleus | 2.7.4.14 | CMPK1 | -
HMR_8472 | CDP + dCDP ⇌ CMP + dCTP | nucleus | 2.7.4.14 | CMPK1 | -
HMR_7876 | ADP + UDP ⇌ ATP + UMP | nucleus | 2.7.4.14 | CMPK1 | -
HMR_8458 | ADP + CDP ⇌ ATP + CMP | nucleus | 2.7.4.14 | CMPK1 | -
HMR_8464 | CDP + GDP ⇌ CMP + GTP | nucleus | 2.7.4.14 | CMPK1 | -
HMR_7875 | ADP + UDP ⇌ ATP + UMP | mitochondrion | 2.7.4.14 | CMPK2 | -
HMR_7717 | H2O + UMP → Pi + uridine | mitochondrion | - | NT5M | -
HMR_7878 | ADP + dITP ⇌ ATP + dIDP | cytosol | 2.7.4.6 | NME1-NME2 or NME3 or NME4 or NME5 or ENSG00000123009 or NME7 or NME6 or NME1 or NME2 | -
HMR_7879 | dITP + H+ + H2O → dIMP + PPi | cytosol | 3.6.1.19 | ITPA | -
HMR_7880 | dIMP + H2O → deoxyinosine + H+ + Pi | cytosol | 3.1.3.- | NT5C | -
HMR_7881 | ADP + dITP ⇌ ATP + dIDP | nucleus | 2.7.4.6 | NME1-NME2 or NME1 | -
HMR_7882 | ADP + GTP ⇌ ATP + GDP | nucleus | 2.7.4.6 | NME1-NME2 or NME1 | -
HMR_7883 | ADP + UTP ⇌ ATP + UDP | mitochondrion | 2.7.4.6 | NME4 | -
HMR_7886 | ADP + dTTP ⇌ ATP + dTDP | mitochondrion | 2.7.4.6 | NME4 | -
HMR_7887 | ADP + dTTP ⇌ ATP + dTDP | nucleus | 2.7.4.6 | NME1-NME2 or NME1 | -
HMR_7889 | ADP + dUTP ⇌ ATP + dUDP | nucleus | 2.7.4.6 | NME1-NME2 or NME1 | -
HMR_7890 | ADP + dCTP ⇌ ATP + dCDP | mitochondrion | 2.7.4.6 | NME4 | -
HMR_7893 | ADP + ITP ⇌ ATP + IDP | nucleus | 2.7.4.6 | NME1-NME2 or NME1 | -
HMR_7894 | ADP + dITP ⇌ ATP + dIDP | mitochondrion | 2.7.4.6 | NME4 | -
HMR_7895 | ADP + ITP ⇌ ATP + IDP | mitochondrion | 2.7.4.6 | NME4 | -
HMR_8083 | cGMP + H2O → GMP | nucleus | 3.1.4.35 | PDE4A or PDE8A or PDE6C or PDE4C or ENSG00000112541 or PDE8B or PDE4D or PDE1A or PDE1B or PDE11A or PDE6A or PDE6B or IL18BP or PDE5A or PDE6H or PDE3B or PDE1C or PDE6D or PDE9A or PDE7B or PDE3A or PDE4B or PDE6G or PDE2A or PDE7A | -
HMR_8085 | cGMP + H2O → GMP | Golgi apparatus | 3.1.4.17 | PDE4A or PDE8A or PDE6C or PDE4C or ENSG00000112541 or PDE8B or PDE4D or PDE1A or PDE1B or PDE11A or PDE6A or PDE6B or IL18BP or PDE5A or PDE6H or PDE3B or PDE1C or PDE6D or PDE9A or PDE7B or PDE3A or PDE4B or PDE6G or PDE2A or PDE7A | -
HMR_8087 | cAMP + H2O → AMP | Golgi apparatus | 3.1.4.17 | PDE4A or PDE8A or PDE6C or PDE4C or ENSG00000112541 or PDE8B or PDE4D or PDE1A or PDE1B or PDE11A or PDE6A or PDE6B or IL18BP or PDE5A or PDE6H or PDE3B or PDE1C or PDE6D or PDE9A or PDE7B or PDE3A or PDE4B or PDE6G or PDE2A or PDE7A | -
HMR_8443 | ADP-glucose + H2O → AMP + glucose-1-phosphate | cytosol | 3.6.1.13 | NUDT5 or NUDT9 or ADPRM | -
HMR_8444 | ADP-mannose + H2O → AMP + mannose-1-phosphate | cytosol | 3.6.1.13 | NUDT5 or NUDT9 or ADPRM | -
HMR_8445 | ATP + cytidine → ADP + CMP | mitochondrion | - | - | -
HMR_8446 | cytidine + H2O → NH3 + uridine | nucleus | 3.5.4.5 | AICDA | -
HMR_8473 | deoxyadenosine + H2O → deoxyinosine + NH3 | compartment s | 3.5.4.4 | ADA | -
HMR_8474 | ATP + 2 H2O → AMP + 2 Pi | compartment s | 3.6.1.5, 3.6.1.6, 3.6.1.42 | ENTPD2 or ENTPD1 or ENTPD3 or CANT1 or ENTPD5 or ENTPD8 or ENTPD4 or ENTPD6 | -
HMR_8477 | ADP + dCMP ⇌ ATP + deoxycytidine | mitochondrion | - | - | -
HMR_8482 | H+ + NADPH + oxidized thioredoxin → NADP+ + thioredoxin | mitochondrion | 1.8.1.9 | TXNRD2 or TXNRD3 or TXNRD1 | -
HMR_8483 | dUTP + H2O → dUMP + PPi | nucleus | 3.6.1.23 | DUT | -
HMR_8484 | ATP + inosine → ADP + IMP | mitochondrion | - | - | -
HMR_8485 | H2O + UDP → Pi + UMP | Golgi apparatus | 3.6.1.6 | CANT1 or ENTPD4 or ENTPD6 | -
HMR_8486 | adenosine + Pi ⇌ adenine + ribose-1-phosphate | cytosol | 2.4.2.1 | PNP | -
HMR_8487 | H2O + UMP → Pi + uridine | compartment s | 3.1.3.5 | NT5E or NT5C3A | -
HMR_8488 | H2O + XTP → PPi + xanthosine-5-phosphate | cytosol | 3.6.1.19 | ITPA | -
HMR_8489 | H2O + ITP → IMP + PPi | cytosol | 3.6.1.19 | ITPA | -
HMR_8493 | dCMP + H2O → deoxycytidine + Pi | compartment l | 3.1.3.2 | ACP2 | -
HMR_8494 | dAMP + H2O → deoxyadenosine + Pi | compartment l | 3.1.3.2 | ACP2 | -
HMR_8495 | dGMP + H2O → deoxyguanosine + Pi | compartment l | 3.1.3.2 | ACP2 | -
HMR_4640 | ATP + dUMP → ADP + dUDP | mitochondrion | 2.7.4.4, 2.7.4.9 | DTYMK | -
HMR_6625 | ATP + deoxyuridine → ADP + dUMP | mitochondrion | 2.7.1.21 | TK2 | -
HMR_6626 | dUMP + H2O → deoxyuridine + Pi | mitochondrion | 3.1.3.- | NT5C or NT5M | -

Genes: DUT, ITPA, CMPK1, DTYMK, ENTPD1, ENTPD3, ENTPD8, CMPK2, TK1, ENTPD2, DNM2, DNM1L, DNM1, CANT1, ENTPD5, ENTPD4, ENTPD6, DNM3, EEF1A2, EFL1, EEF1A1, GFM2, EEF2, GFM1, TUFM, UCK1, UCK2, UCKL1, PAPSS1, PAPSS2, TK2, DCTD, DCTPP1, DGUOK, ADA, UPP2, UPP1, GART, NT5C, NT5M, REV3L, POLA2, POLQ, POLD1, POLB, POLD3, POLE2, POLI, POLA1, POLD2, RFC5, TENT4A, POLE4, POLK, POLM, POLN, MYBBP1A, POLG, POLE3, POLL, POLH, POLD4, POLE, POLG2, POLR2J, POLR3B, RIPOR1, POLR2B, POLR3E, POLR1H, POLR1A, TUT7, PAPOLA, POLR2E, POLRMT, POLR2F, POLR2C, POLR2I, MTPAP, POLR3G, PAPOLG, POLR3GL, POLR1B, POLR3F, TUT4, POLR1E, POLR2D, POLR2K, POLR3A, TUT1, POLR3K, POLR2H, TENT2, POLR2G, POLR3D, POLR1C, REG3A, POLR2L, NQO1, ENSG00000181222, POLR3C, ENSG00000186184, PAPOLB, PNPT1, RAD1, RAD9A, TREX2, TREX1, NT5E, AK5, AK3, NME1-NME2, NME3, NME4, NME5, ENSG00000123009, NME7, NME6, NME1, NME2, PDE4A, PDE8A, PDE6C, PDE4C, ENSG00000112541, PDE8B, PDE4D, PDE1A, PDE1B, PDE11A, PDE6A, PDE6B, IL18BP, PDE5A, PDE6H, PDE3B, PDE1C, PDE6D, PDE9A, PDE7B, PDE3A, PDE4B, PDE6G, PDE2A, PDE7A, NUDT5, NUDT9, ADPRM, AICDA, DCK, TXNRD2, TXNRD3, TXNRD1, PNP, NT5C3A, ACP2